Clostridium_bartlettii (ChildrenGutMicrobialGEMs): Glycerolipid metabolism
Organism: Intestinibacter bartlettii
4 reactions.

reaction | equation | compartment | EC | gene rule | PMID
Glycerol:NAD+ oxidoreductase | NAD + Glycerol ⇌ H+ + NADH + Glycerone | cyrosol | 1.1.1.6 | - | -
Glycerol:NAD+ oxidoreductase | NAD + Glycerol ⇌ H+ + NADH + D-Glyceraldehyde | cyrosol | 1.1.1.- | - | -
D-Glyceraldehyde:NAD+ oxidoreductase | H2O + NAD + D-Glyceraldehyde → 2 H+ + NADH + Glycerate | cyrosol | 1.2.1.3 | - | -
ATP:glycerol 3-phosphotransferase | ATP + Glycerol ⇌ ADP + Glycerol-3-phosphate | cyrosol | 2.7.1.30 | - | -